# Biosynthesis of secondary metabolites - Acidovorax carolinensis NA2 (part 2 of 2)
KEGG pathway acid01110
Organism: Acidovorax carolinensis NA2 (Prokaryotes > Bacteria > Betaproteobacteria > Acidovorax)
Genes are placed on KEGG's reference pathway by orthology. The organism may not use every step.

## Further reactions
  trans,trans-Farnesyl diphosphate <=> di-trans,poly-cis-Undecaprenyl diphosphate. trans,trans-Farnesyl diphosphate + 8 Isopentenyl diphosphate <=> di-trans,poly-cis-Undecaprenyl diphosphate + 8 Diphosphate (R06447, EC 2.5.1.31). Catalysed by undecaprenyl diphosphate synthase: CBP33_12520.
  trans,trans-Farnesyl diphosphate <=> all-trans-Octaprenyl diphosphate. trans,trans-Farnesyl diphosphate + 5 Isopentenyl diphosphate <=> all-trans-Octaprenyl diphosphate + 5 Diphosphate (R09248, EC 2.5.1.90). Catalysed by octaprenyl-diphosphate synthase: CBP33_15020.
  S-Farnesyl protein <=> Protein C-terminal S-farnesyl-L-cysteine. S-Farnesyl protein + H2O <=> Protein C-terminal S-farnesyl-L-cysteine + Peptide (R09845, EC 3.4.24.84). Catalysed by STE24 endopeptidase: CBP33_14180.
  Acyl-carrier protein + Malonyl-CoA <=> Malonyl-[acyl-carrier protein]. Malonyl-CoA + Acyl-carrier protein <=> CoA + Malonyl-[acyl-carrier protein] (R01626, EC 2.3.1.39). Catalysed by [acyl-carrier-protein] S-malonyltransferase: CBP33_13875.
  Acetyl-CoA <=> Malonyl-CoA. ATP + Acetyl-CoA + HCO3- <=> ADP + Orthophosphate + Malonyl-CoA (R00742, EC 6.4.1.2). Catalysed by acetyl-CoA carboxylase, biotin carboxylase subunit: CBP33_03545; acetyl-CoA carboxylase carboxyl transferase subunit alpha: CBP33_06625; acetyl-CoA carboxylase carboxyl transferase subunit beta: CBP33_13725; acetyl-CoA carboxylase biotin carboxyl carrier protein: CBP33_03540; acetyl-CoA/propionyl-CoA/long-chain acyl-CoA carboxylase, biotin carboxylase, biotin carboxyl carrier protein: CBP33_10220.
  Acetaldehyde <=> Acetate. Acetaldehyde + NAD+ + H2O <=> Acetate + NADH + H+ (R00710, EC 1.2.1.3). Catalysed by aldehyde dehydrogenase (NAD+): CBP33_12155; alcohol / (R,R)-butanediol / aldehyde dehydrogenase: CBP33_05985.
  Acetate <=> Acetyl-CoA. ATP + Acetate + CoA <=> AMP + Diphosphate + Acetyl-CoA (R00235, EC 6.2.1.1). Catalysed by acetyl-CoA synthetase: CBP33_07535, CBP33_08165.
  Propanoyl-CoA + Acetyl-CoA <=> 2-Methylacetoacetyl-CoA. Propanoyl-CoA + Acetyl-CoA <=> CoA + 2-Methylacetoacetyl-CoA (R00927, EC 2.3.1.16). Catalysed by acetyl-CoA acyltransferase: CBP33_08760, CBP33_00680, CBP33_02720.
  Acetaldehyde <=> Acetate. Acetaldehyde + NADP+ + H2O <=> Acetate + NADPH + H+ (R00711, EC 1.2.1.-). Catalysed by aldehyde dehydrogenase: CBP33_05365.
  Malonyl-CoA <=> Dodecanoyl-[acyl-carrier protein]. Malonyl-CoA + Acetyl-CoA <=> Dodecanoyl-[acyl-carrier protein] (R11671). Catalysed by 3-oxoacyl-[acyl-carrier protein] reductase: CBP33_03900, fabG (CBP33_12165), fabG (CBP33_13870), CBP33_16310, CBP33_16690, CBP33_17905; enoyl-[acyl-carrier protein] reductase I: CBP33_11450; [acyl-carrier-protein] S-malonyltransferase: CBP33_13875.
  Pyruvate <=> Phosphoenolpyruvate. ATP + Pyruvate + H2O <=> AMP + Phosphoenolpyruvate + Orthophosphate (R00199, EC 2.7.9.2). Catalysed by pyruvate, water dikinase: CBP33_12980.
  Pyruvate <=> Phosphoenolpyruvate. ATP + Pyruvate <=> ADP + Phosphoenolpyruvate (R00200, EC 2.7.1.40). Catalysed by pyruvate kinase: CBP33_17765.
  Pyruvate <=> Acetyl-CoA. Pyruvate + CoA + NAD+ <=> Acetyl-CoA + CO2 + NADH + H+ (R00209, EC 1.2.1.104). Catalysed by pyruvate dehydrogenase E1 component: CBP33_10095; dihydrolipoyl dehydrogenase: CBP33_09145, CBP33_10085, CBP33_10280; pyruvate dehydrogenase E2 component (dihydrolipoyllysine-residue acetyltransferase): CBP33_10090.
  Oxaloacetate <=> Phosphoenolpyruvate. GTP + Oxaloacetate <=> GDP + Phosphoenolpyruvate + CO2 (R00431, EC 4.1.1.32). Catalysed by phosphoenolpyruvate carboxykinase (GTP): CBP33_00470.
  Oxaloacetate <=> Phosphoenolpyruvate. ITP + Oxaloacetate <=> IDP + Phosphoenolpyruvate + CO2 (R00726, EC 4.1.1.32). Catalysed by phosphoenolpyruvate carboxykinase (GTP): CBP33_00470.
  4-Coumarate <=> 4-Hydroxystyrene. 4-Coumarate <=> 4-Hydroxystyrene + CO2 (R02952, EC 4.1.1.102). Catalysed by flavin prenyltransferase: CBP33_18470.
  Sinapyl alcohol <=> Syringyl lignin (R03919, EC 1.11.1.21). Catalysed by catalase-peroxidase: CBP33_10605.
  (S)-4-Hydroxymandelate <=> 4-Hydroxyphenylglyoxylate. (S)-4-Hydroxymandelate + Oxygen <=> 4-Hydroxyphenylglyoxylate + Hydrogen peroxide (R06633, EC 1.1.3.46). Catalysed by 4-hydroxymandelate oxidase: CBP33_11150.
  L-Tyrosine <=> 3-(4-Hydroxyphenyl)pyruvate. L-Tyrosine + 2-Oxoglutarate <=> 3-(4-Hydroxyphenyl)pyruvate + L-Glutamate (R00734, EC 2.6.1.57, 2.6.1.9). Catalysed by histidinol-phosphate aminotransferase: CBP33_07750, CBP33_15240; aromatic-amino-acid transaminase: CBP33_10215.
  Coniferyl alcohol <=> Guaiacyl lignin (R02596, EC 1.11.1.21). Catalysed by catalase-peroxidase: CBP33_10605.
  4-Coumaryl alcohol <=> p-Hydroxyphenyl lignin (R04007, EC 1.11.1.21). Catalysed by catalase-peroxidase: CBP33_10605.
  Dimethylallyl diphosphate <=> tRNA containing 6-isopentenyladenosine. Dimethylallyl diphosphate + tRNA adenine <=> Diphosphate + tRNA containing 6-isopentenyladenosine (R01122, EC 2.5.1.75). Catalysed by tRNA dimethylallyltransferase: CBP33_13260.
  Dimethylallyl diphosphate <=> 1-Hydroxy-2-methyl-2-butenyl 4-diphosphate. Dimethylallyl diphosphate + 2 Oxidized ferredoxin + H2O <=> 1-Hydroxy-2-methyl-2-butenyl 4-diphosphate + 2 Reduced ferredoxin + 2 H+ (R08210, EC 1.17.7.4). Catalysed by 4-hydroxy-3-methylbut-2-en-1-yl diphosphate reductase: CBP33_14470.
  Menaquinone <=> Menaquinol. Menaquinone + H+ + NADH <=> Menaquinol + NAD+ (R02964, EC 1.6.5.2). Catalysed by NAD(P)H dehydrogenase (quinone): CBP33_10470.
  Isochorismate <=> Salicylate. Isochorismate <=> Salicylate + Pyruvate (R06602, EC 4.2.99.21). Catalysed by isochorismate pyruvate lyase: CBP33_17055.
  Phylloquinol <=> Phylloquinone. Phylloquinone + NADH + H+ <=> Phylloquinol + NAD+ (R03816, EC 1.6.5.2). Catalysed by NAD(P)H dehydrogenase (quinone): CBP33_10470.
  L-Valine <=> 3-Methyl-2-oxobutanoic acid. L-Valine + Pyruvate <=> 3-Methyl-2-oxobutanoic acid + L-Alanine (R01215, EC 2.6.1.66). Catalysed by alanine-synthesizing transaminase: CBP33_13595.
  2-Oxoglutarate <=> Succinyl-CoA. 2-Oxoglutarate + CoA + NAD+ <=> Succinyl-CoA + CO2 + NADH + H+ (R08549, EC 1.2.1.105). Catalysed by 2-oxoglutarate dehydrogenase E1 component: CBP33_09135; dihydrolipoyl dehydrogenase: CBP33_09145, CBP33_10085, CBP33_10280; 2-oxoglutarate dehydrogenase E2 component (dihydrolipoamide succinyltransferase): CBP33_09140.
  L-Glutamate <=> 2-Oxoglutarate. 2 L-Glutamate + NADP+ <=> L-Glutamine + 2-Oxoglutarate + NADPH + H+ (R00114, EC 1.4.1.13). Catalysed by glutamate synthase (NADPH) large chain: CBP33_15325; glutamate synthase (NADPH) small chain: gltD (CBP33_15320).
  L-Glutamate <=> L-Glutamyl 5-phosphate. ATP + L-Glutamate <=> ADP + L-Glutamyl 5-phosphate (R00239, EC 2.7.2.11). Catalysed by glutamate 5-kinase: CBP33_15000.
  L-Glutamate <=> N-Acetyl-L-glutamate. Acetyl-CoA + L-Glutamate <=> CoA + N-Acetyl-L-glutamate (R00259, EC 2.3.1.1). Catalysed by glutamate N-acetyltransferase / amino-acid N-acetyltransferase: CBP33_15070; amino-acid N-acetyltransferase: CBP33_10790.
  N-Acetyl-L-glutamate <=> N-Acetyl-L-glutamate 5-phosphate. ATP + N-Acetyl-L-glutamate <=> ADP + N-Acetyl-L-glutamate 5-phosphate (R02649, EC 2.7.2.8). Catalysed by acetylglutamate kinase: CBP33_02675.
  Uroporphyrinogen I <=> Coproporphyrinogen I. Uroporphyrinogen I <=> Coproporphyrinogen I + 4 CO2 (R04972, EC 4.1.1.37). Catalysed by uroporphyrinogen decarboxylase: CBP33_16430.
  Heme <=> Heme O. Heme + H2O + trans,trans-Farnesyl diphosphate <=> Heme O + Diphosphate (R07411, EC 2.5.1.141). Catalysed by heme o synthase: CBP33_04010.
  Heme O <=> Heme A. Heme O + H2O + 2 Acceptor <=> Heme A + 2 Reduced acceptor (R07412, EC 1.17.99.9). Catalysed by heme a synthase: CBP33_04005.
  3-Phospho-D-glycerate <=> 3-Phospho-D-glyceroyl phosphate. ATP + 3-Phospho-D-glycerate <=> ADP + 3-Phospho-D-glyceroyl phosphate (R01512, EC 2.7.2.3). Catalysed by phosphoglycerate kinase: CBP33_18200.
  3-Phospho-D-glycerate <=> 3-Phosphonooxypyruvate. 3-Phospho-D-glycerate + NAD+ <=> 3-Phosphonooxypyruvate + NADH + H+ (R01513, EC 1.1.1.95). Catalysed by D-3-phosphoglycerate dehydrogenase / 2-oxoglutarate reductase: CBP33_09385, CBP33_14900.
  L-Serine <=> Pyruvate. L-Serine <=> Pyruvate + Ammonia (R00220, EC 4.3.1.17, 4.3.1.19). Catalysed by L-serine dehydratase: CBP33_06845; threonine dehydratase: CBP33_00480, CBP33_03150, CBP33_14460.
  L-Serine <=> O-Phospho-L-serine. O-Phospho-L-serine + H2O <=> L-Serine + Orthophosphate (R00582, EC 3.1.3.3). Catalysed by phosphoserine phosphatase: CBP33_07890.
  O-Phospho-L-serine <=> 3-Phosphonooxypyruvate. O-Phospho-L-serine + 2-Oxoglutarate <=> 3-Phosphonooxypyruvate + L-Glutamate (R04173, EC 2.6.1.52). Catalysed by phosphoserine aminotransferase: CBP33_08315.
  L-Cystathionine <=> L-Homocysteine. L-Cystathionine + H2O <=> L-Homocysteine + Ammonia + Pyruvate (R01286, EC 4.4.1.13). Catalysed by cysteine-S-conjugate beta-lyase: CBP33_10430.
  L-Homocysteine <=> L-Methionine. 5-Methyltetrahydrofolate + L-Homocysteine <=> Tetrahydrofolate + L-Methionine (R00946, EC 2.1.1.13). Catalysed by 5-methyltetrahydrofolate--homocysteine methyltransferase: CBP33_00510, CBP33_00745.
  2-(2'-Methylthio)ethylmalic acid <=> 3-(2'-Methylthio)ethylmalic acid (R08620, EC 4.2.1.170). Catalysed by 3-isopropylmalate/(R)-2-methylmalate dehydratase large subunit: CBP33_13670, CBP33_16805.
  2-Oxo-5-methylthiopentanoic acid <=> Homomethionine. 2-Oxo-5-methylthiopentanoic acid + L-Amino acid <=> Homomethionine + 2-Oxo acid (R08622, EC 2.6.1.-). Catalysed by branched-chain amino acid aminotransferase: CBP33_00950.
  L-Homocysteine <=> L-Methionine. 5-Methyltetrahydropteroyltri-L-glutamate + L-Homocysteine <=> Tetrahydropteroyltri-L-glutamate + L-Methionine (R04405, EC 2.1.1.14). Catalysed by 5-methyltetrahydropteroyltriglutamate--homocysteine methyltransferase: CBP33_18920.
  D-Glycerate <=> 2-Phospho-D-glycerate. D-Glycerate + ATP <=> 2-Phospho-D-glycerate + ADP (R08572, EC 2.7.1.165). Catalysed by glycerate 2-kinase: CBP33_04570, CBP33_10915.
  2-Phospho-D-glycerate <=> Phosphoenolpyruvate. 2-Phospho-D-glycerate <=> Phosphoenolpyruvate + H2O (R00658, EC 4.2.1.11). Catalysed by enolase 1/2/3: CBP33_13140.
  2-Phospho-D-glycerate <=> 3-Phospho-D-glycerate (R01518, EC 5.4.2.11). Catalysed by 2,3-bisphosphoglycerate-dependent phosphoglycerate mutase: gpmA (CBP33_04110); 2,3-bisphosphoglycerate-dependent phosphoglycerate mutase: CBP33_02380, CBP33_14800.
  Ammonia <=> L-Glutamine. L-Glutamine + H2O <=> L-Glutamate + Ammonia (R00256, EC 6.3.5.5). Catalysed by carbamoyl-phosphate synthase large subunit: carB; carbamoyl-phosphate synthase small subunit: CBP33_12460.
  L-Proline <=> (S)-1-Pyrroline-5-carboxylate. L-Proline + NAD+ <=> (S)-1-Pyrroline-5-carboxylate + NADH + H+ (R01248, EC 1.5.1.2). Catalysed by pyrroline-5-carboxylate reductase: CBP33_16985.
  L-Proline <=> (S)-1-Pyrroline-5-carboxylate. L-Proline + NADP+ <=> (S)-1-Pyrroline-5-carboxylate + NADPH + H+ (R01251, EC 1.5.1.2). Catalysed by pyrroline-5-carboxylate reductase: CBP33_16985.
  L-Proline <=> (S)-1-Pyrroline-5-carboxylate. L-Proline + Quinone <=> (S)-1-Pyrroline-5-carboxylate + Hydroquinone (R01253, EC 1.5.5.2). Catalysed by RHH-type transcriptional regulator, proline utilization regulon repressor / proline dehydrogenase / delta 1-pyrroline-5-carboxylate dehydrogenase: putA (CBP33_11210).
  ATP + Glycerol <=> ADP + sn-Glycerol 3-phosphate (R00847, EC 2.7.1.30). Catalysed by glycerol kinase: CBP33_16980.
  Links D-Glyceraldehyde and D-Glycerate. D-Glyceraldehyde + NAD+ + H2O <=> D-Glycerate + NADH + H+ (R01752, EC 1.2.1.3). Catalysed by aldehyde dehydrogenase (NAD+): CBP33_12155.
  Links Triacylglycerol and 1,2-Diacyl-sn-glycerol. Triacylglycerol + H2O <=> 1,2-Diacyl-sn-glycerol + Fatty acid (R02250, EC 3.1.1.3). Catalysed by triacylglycerol lipase: CBP33_02485.
  CDP-diacylglycerol <=> Phosphatidylserine. CDP-diacylglycerol + L-Serine <=> CMP + Phosphatidylserine (R01800, EC 2.7.8.8). Catalysed by CDP-diacylglycerol---serine O-phosphatidyltransferase: CBP33_00380, CBP33_12070.
  Phosphatidylserine <=> Phosphatidylethanolamine. Phosphatidylserine <=> Phosphatidylethanolamine + CO2 (R02055, EC 4.1.1.65). Catalysed by phosphatidylserine decarboxylase: CBP33_08675.
  Phosphatidate <=> CDP-diacylglycerol. CTP + Phosphatidate <=> Diphosphate + CDP-diacylglycerol (R01799, EC 2.7.7.41). Catalysed by phosphatidate cytidylyltransferase: CBP33_12515.
  Phosphatidate <=> 1-Acyl-sn-glycerol 3-phosphate. Phosphatidate + CoA <=> 1-Acyl-sn-glycerol 3-phosphate + Acyl-CoA (R02241, EC 2.3.1.51). Catalysed by 1-acyl-sn-glycerol-3-phosphate acyltransferase: CBP33_02535, CBP33_03790.
  Phosphatidylcholine <=> 1,2-Diacyl-sn-glycerol. Phosphatidylcholine + H2O <=> 1,2-Diacyl-sn-glycerol + Choline phosphate (R01312, EC 3.1.4.3). Catalysed by phospholipase C: CBP33_09925.
  1,2-Diacyl-sn-glycerol <=> Phosphatidate. ATP + 1,2-Diacyl-sn-glycerol <=> ADP + Phosphatidate (R02240, EC 2.7.1.107). Catalysed by diacylglycerol kinase (ATP): CBP33_12110.
  Phosphatidylcholine <=> (9Z,12Z,15Z)-Octadecatrienoic acid. Phosphatidylcholine + H2O <=> 1-Acyl-sn-glycero-3-phosphocholine + (9Z,12Z,15Z)-Octadecatrienoic acid (R07859, EC 3.1.1.4). Catalysed by phospholipase A1/A2: CBP33_16490.
  Phosphatidylcholine <=> (9Z,12Z,15Z)-Octadecatrienoic acid. Phosphatidylcholine + H2O <=> 2-Acyl-sn-glycero-3-phosphocholine + (9Z,12Z,15Z)-Octadecatrienoic acid (R07860, EC 3.1.1.32). Catalysed by phospholipase A1/A2: CBP33_16490.
  Phosphatidylethanolamine <=> 1,2-Diacyl-sn-glycerol. Phosphatidylethanolamine + H2O <=> 1,2-Diacyl-sn-glycerol + Ethanolamine phosphate (R02052, EC 3.1.4.3). Catalysed by phospholipase C: CBP33_09925.
  ADP <=> ATP. ATP + NDP <=> ADP + Nucleoside triphosphate (R00331, EC 2.7.4.6). Catalysed by nucleoside-diphosphate kinase: CBP33_12845.
  L-Glutamate 5-semialdehyde <=> L-Glutamyl 5-phosphate. L-Glutamate 5-semialdehyde + Orthophosphate + NADP+ <=> L-Glutamyl 5-phosphate + NADPH + H+ (R03313, EC 1.2.1.41). Catalysed by glutamate-5-semialdehyde dehydrogenase: CBP33_17585.
  N-Acetyl-L-glutamate 5-semialdehyde <=> N-Acetyl-L-glutamate 5-phosphate. N-Acetyl-L-glutamate 5-semialdehyde + Orthophosphate + NADP+ <=> N-Acetyl-L-glutamate 5-phosphate + NADPH + H+ (R03443, EC 1.2.1.38). Catalysed by N-acetyl-gamma-glutamyl-phosphate reductase: CBP33_18455.
  S-Adenosylmethioninamine + Putrescine <=> Spermidine. S-Adenosylmethioninamine + Putrescine <=> 5'-Methylthioadenosine + Spermidine (R01920, EC 2.5.1.16). Catalysed by spermidine synthase: CBP33_16345, CBP33_18100.
  L-Ornithine <=> L-Proline. L-Ornithine <=> L-Proline + Ammonia (R00671, EC 4.3.1.12). Catalysed by ornithine cyclodeaminase: CBP33_11605, CBP33_16305.
  sn-Glycerol 3-phosphate <=> Glycerone phosphate. sn-Glycerol 3-phosphate + NAD+ <=> Glycerone phosphate + NADH + H+ (R00842, EC 1.1.1.94). Catalysed by glycerol-3-phosphate dehydrogenase (NAD(P)+): CBP33_04130.
  sn-Glycerol 3-phosphate <=> Glycerone phosphate. sn-Glycerol 3-phosphate + NADP+ <=> Glycerone phosphate + NADPH + H+ (R00844, EC 1.1.1.94). Catalysed by glycerol-3-phosphate dehydrogenase (NAD(P)+): CBP33_04130.
  sn-Glycerol 3-phosphate <=> Glycerone phosphate. sn-Glycerol 3-phosphate + FAD <=> Glycerone phosphate + FADH2 (R00848, EC 1.1.5.3). Catalysed by glycerol-3-phosphate dehydrogenase: CBP33_16940.
  sn-Glycerol 3-phosphate <=> 1-Acyl-sn-glycerol 3-phosphate. Acyl phosphate + sn-Glycerol 3-phosphate <=> 1-Acyl-sn-glycerol 3-phosphate + Orthophosphate (R12241, EC 2.3.1.275). Catalysed by acyl phosphate:glycerol-3-phosphate acyltransferase: CBP33_11875.
  D-Ribulose 5-phosphate <=> D-Xylulose 5-phosphate (R01529, EC 5.1.3.1). Catalysed by ribulose-phosphate 3-epimerase: CBP33_17325.
  2-Polyprenyl-6-methoxy-1,4-benzoquinone <=> 2-Polyprenyl-3-methyl-6-methoxy-1,4-benzoquinone. 2-Polyprenyl-6-methoxy-1,4-benzoquinone + S-Adenosyl-L-methionine <=> 2-Polyprenyl-3-methyl-6-methoxy-1,4-benzoquinone + S-Adenosyl-L-homocysteine (R08774). Catalysed by demethylmenaquinone methyltransferase / 2-methoxy-6-polyprenyl-1,4-benzoquinol methylase: CBP33_14880.
  2-Polyprenyl-3-methyl-6-methoxy-1,4-benzoquinone <=> 2-Polyprenyl-3-methyl-5-hydroxy-6-methoxy-1,4-benzoquinone. 2-Polyprenyl-3-methyl-6-methoxy-1,4-benzoquinone + Reduced acceptor + Oxygen <=> 2-Polyprenyl-3-methyl-5-hydroxy-6-methoxy-1,4-benzoquinone + Acceptor + H2O (R08775, EC 1.14.13.-). Catalysed by 3-demethoxyubiquinol 3-hydroxylase: CBP33_03160.
  D-Fructose 6-phosphate <=> D-Fructose 1,6-bisphosphate. ATP + D-Fructose 6-phosphate <=> ADP + D-Fructose 1,6-bisphosphate (R00756, EC 2.7.1.11). Catalysed by 6-phosphofructokinase 2: CBP33_17020.
  D-Fructose 1,6-bisphosphate <=> Glycerone phosphate + D-Glyceraldehyde 3-phosphate (R01068, EC 4.1.2.13). Catalysed by fructose-bisphosphate aldolase, class II: CBP33_17745.
  D-Glyceraldehyde 3-phosphate <=> Glycerone phosphate (R01015, EC 5.3.1.1). Catalysed by triosephosphate isomerase (TIM): CBP33_13405.
  D-Glyceraldehyde 3-phosphate <=> 3-Phospho-D-glyceroyl phosphate. D-Glyceraldehyde 3-phosphate + Orthophosphate + NAD+ <=> 3-Phospho-D-glyceroyl phosphate + NADH + H+ (R01061, EC 1.2.1.12, 1.2.1.59). Catalysed by glyceraldehyde 3-phosphate dehydrogenase (phosphorylating): CBP33_17795; glyceraldehyde-3-phosphate dehydrogenase (NAD(P)+) (phosphorylating): CBP33_07180.
  D-Glyceraldehyde 3-phosphate <=> 3-Phospho-D-glyceroyl phosphate. D-Glyceraldehyde 3-phosphate + Orthophosphate + NADP+ <=> 3-Phospho-D-glyceroyl phosphate + NADPH + H+ (R01063, EC 1.2.1.59). Catalysed by glyceraldehyde-3-phosphate dehydrogenase (NAD(P)+) (phosphorylating): CBP33_07180.
  D-Glyceraldehyde 3-phosphate + D-Fructose 6-phosphate <=> D-Erythrose 4-phosphate + D-Xylulose 5-phosphate. D-Fructose 6-phosphate + D-Glyceraldehyde 3-phosphate <=> D-Erythrose 4-phosphate + D-Xylulose 5-phosphate (R01067, EC 2.2.1.1). Catalysed by transketolase: CBP33_17790.
  D-Glyceraldehyde 3-phosphate + Sedoheptulose 7-phosphate <=> D-Xylulose 5-phosphate + D-Ribose 5-phosphate. Sedoheptulose 7-phosphate + D-Glyceraldehyde 3-phosphate <=> D-Ribose 5-phosphate + D-Xylulose 5-phosphate (R01641, EC 2.2.1.1). Catalysed by transketolase: CBP33_17790.
  D-Ribose 5-phosphate <=> 5-Phospho-alpha-D-ribose 1-diphosphate. ATP + D-Ribose 5-phosphate <=> AMP + 5-Phospho-alpha-D-ribose 1-diphosphate (R01049, EC 2.7.6.1). Catalysed by ribose-phosphate pyrophosphokinase: CBP33_07155, CBP33_10020, CBP33_14745.
  D-Ribose 5-phosphate <=> D-Ribulose 5-phosphate (R01056, EC 5.3.1.6). Catalysed by ribose 5-phosphate isomerase A: CBP33_10125.
  D-Glyceraldehyde 3-phosphate + Sedoheptulose 7-phosphate <=> D-Erythrose 4-phosphate + D-Fructose 6-phosphate. Sedoheptulose 7-phosphate + D-Glyceraldehyde 3-phosphate <=> D-Erythrose 4-phosphate + D-Fructose 6-phosphate (R08575, EC 2.2.1.2). Catalysed by transaldolase: CBP33_03265.
  D-Fructose 6-phosphate <=> D-Fructose 1,6-bisphosphate. D-Fructose 1,6-bisphosphate + H2O <=> D-Fructose 6-phosphate + Orthophosphate (R00762, EC 3.1.3.11). Catalysed by fructose-1,6-bisphosphatase I: CBP33_11905.
  L-2-Aminoadipate <=> 2-Oxoadipate. L-2-Aminoadipate + 2-Oxoglutarate <=> 2-Oxoadipate + L-Glutamate (R01939, EC 2.6.1.39). Catalysed by 2-aminoadipate transaminase: CBP33_07810, CBP33_16185.
  2-Oxoadipate <=> Glutaryl-CoA. 2-Oxoadipate + CoA + NAD+ <=> Glutaryl-CoA + CO2 + NADH + H+ (R01933, EC 1.2.1.-). Catalysed by dihydrolipoyl dehydrogenase: CBP33_09145, CBP33_10085, CBP33_10280; 2-oxoglutarate dehydrogenase E2 component (dihydrolipoamide succinyltransferase): CBP33_09140.
  Glutaryl-CoA <=> Crotonoyl-CoA. Glutaryl-CoA + Electron-transferring flavoprotein <=> Crotonoyl-CoA + Reduced electron-transferring flavoprotein + CO2 (R02488, EC 1.3.8.6). Catalysed by glutaryl-CoA dehydrogenase: CBP33_04965.
  Indole <=> L-Tryptophan. L-Serine + Indole <=> L-Tryptophan + H2O (R00674, EC 4.2.1.20). Catalysed by tryptophan synthase alpha chain: CBP33_13720; tryptophan synthase beta chain: CBP33_13715.
  S-Adenosyl-L-methionine <=> S-Adenosylmethioninamine. S-Adenosyl-L-methionine + H+ <=> S-Adenosylmethioninamine + CO2 (R00178, EC 4.1.1.50). Catalysed by S-adenosylmethionine decarboxylase: CBP33_17785.
  L-Arginine <=> Urea + L-Ornithine. L-Arginine + H2O <=> L-Ornithine + Urea (R00551, EC 3.5.3.1). Catalysed by arginase: CBP33_17600.
  L-Arginine <=> Agmatine. L-Arginine <=> Agmatine + CO2 (R00566, EC 4.1.1.19). Catalysed by arginine decarboxylase: CBP33_11460.
  Propanoyl-CoA <=> (S)-Methylmalonyl-CoA. ATP + Propanoyl-CoA + HCO3- <=> ADP + Orthophosphate + (S)-Methylmalonyl-CoA (R01859, EC 6.4.1.3). Catalysed by propionyl-CoA carboxylase alpha subunit: CBP33_09745; propionyl-CoA carboxylase beta subunit: CBP33_09740; acetyl-CoA/propionyl-CoA/long-chain acyl-CoA carboxylase, biotin carboxylase, biotin carboxyl carrier protein: CBP33_10220.
  Prephenate <=> 3-(4-Hydroxyphenyl)pyruvate. Prephenate + NAD+ <=> 3-(4-Hydroxyphenyl)pyruvate + CO2 + NADH + H+ (R01728, EC 1.3.1.12). Catalysed by prephenate dehydrogenase: CBP33_08305.
  Isocitrate <=> Oxalosuccinate. Isocitrate + NADP+ <=> Oxalosuccinate + NADPH + H+ (R01899, EC 1.1.1.42). Catalysed by isocitrate dehydrogenase: CBP33_09450, CBP33_09455.
  Oxalosuccinate <=> 2-Oxoglutarate. Oxalosuccinate <=> 2-Oxoglutarate + CO2 (R00268, EC 1.1.1.42). Catalysed by isocitrate dehydrogenase: CBP33_09450, CBP33_09455.
  (S)-Malate <=> Fumarate. (S)-Malate <=> Fumarate + H2O (R01082, EC 4.2.1.2). Catalysed by fumarate hydratase, class I: CBP33_07505; fumarate hydratase, class II: CBP33_07510.
  alpha-D-Glucose 6-phosphate <=> beta-D-Glucose 6-phosphate (R02739, EC 5.1.3.15, 5.3.1.9). Catalysed by glucose-6-phosphate 1-epimerase: CBP33_15220; glucose-6-phosphate isomerase: CBP33_03280.
  beta-D-Glucose 6-phosphate <=> D-Glucono-1,5-lactone 6-phosphate. beta-D-Glucose 6-phosphate + NADP+ <=> D-Glucono-1,5-lactone 6-phosphate + NADPH + H+ (R02736, EC 1.1.1.363, 1.1.1.49). Catalysed by glucose-6-phosphate 1-dehydrogenase: CBP33_03275.
  beta-D-Glucose 6-phosphate <=> D-Glucono-1,5-lactone 6-phosphate. beta-D-Glucose 6-phosphate + NAD+ <=> D-Glucono-1,5-lactone 6-phosphate + NADH + H+ (R10907, EC 1.1.1.363). Catalysed by glucose-6-phosphate 1-dehydrogenase: CBP33_03275.
  alpha-D-Glucose 6-phosphate <=> beta-D-Fructose 6-phosphate (R02740, EC 5.3.1.9). Catalysed by glucose-6-phosphate isomerase: CBP33_03280.
  alpha-D-Glucose 6-phosphate <=> D-Fructose 6-phosphate (R13199, EC 5.3.1.9). Catalysed by glucose-6-phosphate isomerase: CBP33_03280.
  D-Glucono-1,5-lactone <=> D-Gluconic acid. D-Glucono-1,5-lactone + H2O <=> D-Gluconic acid (R01519, EC 3.1.1.17). Catalysed by gluconolactonase: CBP33_05890.
  D-Glucose 6-phosphate <=> D-Fructose 6-phosphate (R00771, EC 5.3.1.9). Catalysed by glucose-6-phosphate isomerase: CBP33_03280.
  1D-myo-Inositol 3-phosphate <=> myo-Inositol. 1D-myo-Inositol 3-phosphate + H2O <=> myo-Inositol + Orthophosphate (R01187, EC 3.1.3.25). Catalysed by myo-inositol-1(or 4)-monophosphatase: CBP33_05965.
  L-Homoserine <=> O-Succinyl-L-homoserine. Succinyl-CoA + L-Homoserine <=> CoA + O-Succinyl-L-homoserine (R01777, EC 2.3.1.46). Catalysed by homoserine O-acetyltransferase/O-succinyltransferase: CBP33_18540.
  Succinate <=> Succinyl-CoA. ATP + Succinate + CoA <=> ADP + Orthophosphate + Succinyl-CoA (R00405, EC 6.2.1.5). Catalysed by succinyl-CoA synthetase alpha subunit: CBP33_18445; succinyl-CoA synthetase beta subunit: CBP33_18450.
  Succinate <=> Fumarate. Quinone + Succinate <=> Hydroquinone + Fumarate (R02164, EC 1.3.5.1). Catalysed by succinate dehydrogenase flavoprotein subunit: CBP33_06295; succinate dehydrogenase iron-sulfur subunit: sdhB (CBP33_06290); succinate dehydrogenase cytochrome b subunit: CBP33_06305; succinate dehydrogenase membrane anchor subunit: CBP33_06300.
  Succinate <=> Succinyl-CoA. Succinyl-CoA + Acetate <=> Acetyl-CoA + Succinate (R10343, EC 2.8.3.18). Catalysed by succinyl-CoA:acetate CoA-transferase: CBP33_00320.
  L-Threonine <=> 2-Oxobutanoate. L-Threonine <=> 2-Oxobutanoate + Ammonia (R00996, EC 4.3.1.19). Catalysed by threonine dehydratase: CBP33_00480, CBP33_03150, CBP33_14460.
  Penicillin <=> 6-Aminopenicillanate. Penicillin + H2O <=> Carboxylate + 6-Aminopenicillanate (R02170, EC 3.5.1.11). Catalysed by penicillin G amidase: CBP33_08910.
  Penicillin <=> Penicilloic acid. Penicillin + H2O <=> Penicilloic acid (R06363, EC 3.5.2.6). Catalysed by beta-lactamase class A: CBP33_10795.
  Fe-coproporphyrin III <=> Coproporphyrin III. Fe-coproporphyrin III + 2 H+ <=> Coproporphyrin III + Fe2+ (R11329, EC 4.99.1.9). Catalysed by protoporphyrin/coproporphyrin ferrochelatase: CBP33_06795.
  Aminofructose 6-phosphate <=> Iminoerythrose 4-phosphate. Aminofructose 6-phosphate + D-Ribose 5-phosphate <=> Iminoerythrose 4-phosphate + Sedoheptulose 7-phosphate (R06590, EC 2.2.1.1). Catalysed by transketolase: CBP33_17790.
  AMP <=> ADP. ATP + AMP <=> 2 ADP (R00127, EC 2.7.4.3). Catalysed by adenylate kinase: CBP33_09400.
  IMP <=> 1-(5'-Phosphoribosyl)-5-formamido-4-imidazolecarboxamide. IMP + H2O <=> 1-(5'-Phosphoribosyl)-5-formamido-4-imidazolecarboxamide (R01127, EC 3.5.4.10). Catalysed by phosphoribosylaminoimidazolecarboxamide formyltransferase / IMP cyclohydrolase: CBP33_03705.
  IMP <=> Xanthosine 5'-phosphate. IMP + NAD+ + H2O <=> Xanthosine 5'-phosphate + NADH + H+ (R01130, EC 1.1.1.205). Catalysed by IMP dehydrogenase: CBP33_11230.
  Xanthosine 5'-phosphate <=> Xanthosine. Xanthosine 5'-phosphate + H2O <=> Xanthosine + Orthophosphate (R02719, EC 3.1.3.5). Catalysed by 5'-nucleotidase: CBP33_03405, CBP33_12610; 5'/3'-nucleotidase: CBP33_12875; 5'-nucleotidase / UDP-sugar diphosphatase: CBP33_18110.
  Xanthosine <=> Xanthine. Xanthosine + Orthophosphate <=> Xanthine + alpha-D-Ribose 1-phosphate (R02297, EC 2.4.2.1). Catalysed by purine/pyrimidine-nucleoside phosphorylase: CBP33_11845.
  L-Asparagine <=> L-Aspartate. L-Asparagine + H2O <=> L-Aspartate + Ammonia (R00485, EC 3.5.1.1). Catalysed by L-asparaginase: CBP33_09395.
  Sulfate <=> Adenylyl sulfate. ATP + Sulfate <=> Diphosphate + Adenylyl sulfate (R00529, EC 2.7.7.4). Catalysed by sulfate adenylyltransferase subunit 1: CBP33_08995; sulfate adenylyltransferase subunit 2: CBP33_09000.
  L-Asparagine <=> L-Aspartate. ATP + L-Aspartate + L-Glutamine + H2O <=> AMP + Diphosphate + L-Asparagine + L-Glutamate (R00578, EC 6.3.5.4). Catalysed by asparagine synthase (glutamine-hydrolysing): CBP33_17260.
  N-Acetylornithine <=> L-Ornithine. N-Acetylornithine + H2O <=> Acetate + L-Ornithine (R00669, EC 3.5.1.16). Catalysed by acetylornithine deacetylase: CBP33_01915.
  Ethanol <=> Acetaldehyde. Ethanol + NAD+ <=> Acetaldehyde + NADH + H+ (R00754, EC 1.1.1.1). Catalysed by S-(hydroxymethyl)glutathione dehydrogenase / alcohol dehydrogenase: CBP33_06275; alcohol / (R,R)-butanediol / aldehyde dehydrogenase: CBP33_05985.
  5-Phosphoribosylamine <=> 5-Phospho-alpha-D-ribose 1-diphosphate. 5-Phosphoribosylamine + Diphosphate + L-Glutamate <=> L-Glutamine + 5-Phospho-alpha-D-ribose 1-diphosphate + H2O (R01072, EC 2.4.2.14). Catalysed by amidophosphoribosyltransferase: CBP33_11815.
  L-Leucine <=> 4-Methyl-2-oxopentanoate. L-Leucine + 2-Oxoglutarate <=> 4-Methyl-2-oxopentanoate + L-Glutamate (R01090, EC 2.6.1.42). Catalysed by branched-chain amino acid aminotransferase: CBP33_00950.
  Butanoyl-CoA <=> Crotonoyl-CoA. Butanoyl-CoA + FAD <=> FADH2 + Crotonoyl-CoA (R01175, EC 1.3.8.1, 1.3.8.7). Catalysed by butyryl-CoA dehydrogenase: CBP33_15830; acyl-CoA dehydrogenase: CBP33_00355, CBP33_00610, CBP33_08150, CBP33_08920, CBP33_16250, CBP33_16645, CBP33_17975.
  Apo-[acyl-carrier protein] <=> Acyl-carrier protein. CoA + Apo-[acyl-carrier protein] <=> Adenosine 3',5'-bisphosphate + Acyl-carrier protein (R01625, EC 2.7.8.7). Catalysed by holo-[acyl-carrier protein] synthase: CBP33_13800.
  N-Acetylornithine <=> N-Acetyl-L-glutamate 5-semialdehyde. N-Acetylornithine + 2-Oxoglutarate <=> N-Acetyl-L-glutamate 5-semialdehyde + L-Glutamate (R02283, EC 2.6.1.11). Catalysed by acetylornithine/N-succinyldiaminopimelate aminotransferase: CBP33_04820.
  (R,R)-Butane-2,3-diol <=> (R)-Acetoin. (R,R)-Butane-2,3-diol + NAD+ <=> (R)-Acetoin + NADH + H+ (R02946, EC 1.1.1.4). Catalysed by alcohol / (R,R)-butanediol / aldehyde dehydrogenase: CBP33_05985.
  (S)-3-Hydroxybutanoyl-CoA <=> Crotonoyl-CoA. (S)-3-Hydroxybutanoyl-CoA <=> Crotonoyl-CoA + H2O (R03026, EC 4.2.1.17). Catalysed by enoyl-CoA hydratase: CBP33_03630.
  (S)-2-Methylbutanoyl-CoA <=> 2-Methylbut-2-enoyl-CoA. (S)-2-Methylbutanoyl-CoA + Acceptor <=> 2-Methylbut-2-enoyl-CoA + Reduced acceptor (R03172, EC 1.3.8.1, 1.3.8.7). Catalysed by butyryl-CoA dehydrogenase: CBP33_15830; acyl-CoA dehydrogenase: CBP33_00355, CBP33_00610, CBP33_08150, CBP33_08920, CBP33_16250, CBP33_16645, CBP33_17975.
  5-Phosphoribosylamine <=> 5'-Phosphoribosylglycinamide. ATP + 5-Phosphoribosylamine + Glycine <=> ADP + Orthophosphate + 5'-Phosphoribosylglycinamide (R04144, EC 6.3.4.13). Catalysed by phosphoribosylamine---glycine ligase: CBP33_09285.
  5'-Phosphoribosylglycinamide <=> 5'-Phosphoribosyl-N-formylglycinamide. 10-Formyltetrahydrofolate + 5'-Phosphoribosylglycinamide <=> Tetrahydrofolate + 5'-Phosphoribosyl-N-formylglycinamide (R04325, EC 2.1.2.2). Catalysed by phosphoribosylglycinamide formyltransferase 1: CBP33_14330.
  5'-Phosphoribosyl-N-formylglycinamide <=> 2-(Formamido)-N1-(5'-phosphoribosyl)acetamidine. ATP + 5'-Phosphoribosyl-N-formylglycinamide + L-Glutamine + H2O <=> ADP + Orthophosphate + 2-(Formamido)-N1-(5'-phosphoribosyl)acetamidine + L-Glutamate (R04463, EC 6.3.5.3). Catalysed by phosphoribosylformylglycinamidine synthase: CBP33_11055.
  2-(Formamido)-N1-(5'-phosphoribosyl)acetamidine <=> Aminoimidazole ribotide. ATP + 2-(Formamido)-N1-(5'-phosphoribosyl)acetamidine <=> ADP + Orthophosphate + Aminoimidazole ribotide (R04208, EC 6.3.3.1). Catalysed by phosphoribosylformylglycinamidine cyclo-ligase: CBP33_04880.
  Aminoimidazole ribotide <=> 5-Carboxyamino-1-(5-phospho-D-ribosyl)imidazole. ATP + Aminoimidazole ribotide + HCO3- <=> ADP + Orthophosphate + 5-Carboxyamino-1-(5-phospho-D-ribosyl)imidazole (R07404, EC 6.3.4.18). Catalysed by 5-(carboxyamino)imidazole ribonucleotide synthase: CBP33_17675.
  5-Carboxyamino-1-(5-phospho-D-ribosyl)imidazole <=> 1-(5-Phospho-D-ribosyl)-5-amino-4-imidazolecarboxylate (R07405, EC 5.4.99.18). Catalysed by 5-(carboxyamino)imidazole ribonucleotide mutase: CBP33_17670.
  1-(5-Phospho-D-ribosyl)-5-amino-4-imidazolecarboxylate <=> 1-(5'-Phosphoribosyl)-5-amino-4-(N-succinocarboxamide)-imidazole. ATP + 1-(5-Phospho-D-ribosyl)-5-amino-4-imidazolecarboxylate + L-Aspartate <=> ADP + Orthophosphate + 1-(5'-Phosphoribosyl)-5-amino-4-(N-succinocarboxamide)-imidazole (R04591, EC 6.3.2.6). Catalysed by phosphoribosylaminoimidazole-succinocarboxamide synthase: CBP33_17660.
  1-(5'-Phosphoribosyl)-5-amino-4-(N-succinocarboxamide)-imidazole <=> 1-(5'-Phosphoribosyl)-5-amino-4-imidazolecarboxamide. 1-(5'-Phosphoribosyl)-5-amino-4-(N-succinocarboxamide)-imidazole <=> Fumarate + 1-(5'-Phosphoribosyl)-5-amino-4-imidazolecarboxamide (R04559, EC 4.3.2.2). Catalysed by adenylosuccinate lyase: CBP33_18365.
  1-(5'-Phosphoribosyl)-5-amino-4-imidazolecarboxamide <=> 1-(5'-Phosphoribosyl)-5-formamido-4-imidazolecarboxamide. 10-Formyltetrahydrofolate + 1-(5'-Phosphoribosyl)-5-amino-4-imidazolecarboxamide <=> Tetrahydrofolate + 1-(5'-Phosphoribosyl)-5-formamido-4-imidazolecarboxamide (R04560, EC 2.1.2.3). Catalysed by phosphoribosylaminoimidazolecarboxamide formyltransferase / IMP cyclohydrolase: CBP33_03705.
  5'-Phosphoribosylglycinamide <=> 5'-Phosphoribosyl-N-formylglycinamide. Formate + ATP + 5'-Phosphoribosylglycinamide <=> ADP + Orthophosphate + 5'-Phosphoribosyl-N-formylglycinamide (R06974, EC 6.3.1.21). Catalysed by phosphoribosylglycinamide formyltransferase 2: CBP33_02185.
  (2S,3S)-3-Hydroxy-2-methylbutanoyl-CoA <=> 2-Methylbut-2-enoyl-CoA. (2S,3S)-3-Hydroxy-2-methylbutanoyl-CoA <=> 2-Methylbut-2-enoyl-CoA + H2O (R04204, EC 4.2.1.17). Catalysed by enoyl-CoA hydratase: CBP33_03630.
  2-Octaprenyl-6-methoxy-1,4-benzoquinone <=> 2-Octaprenyl-3-methyl-6-methoxy-1,4-benzoquinone. 2-Octaprenyl-6-methoxy-1,4-benzoquinone + S-Adenosyl-L-methionine <=> 2-Octaprenyl-3-methyl-6-methoxy-1,4-benzoquinone + S-Adenosyl-L-homocysteine (R04990). Catalysed by demethylmenaquinone methyltransferase / 2-methoxy-6-polyprenyl-1,4-benzoquinol methylase: CBP33_14880.
  2-Octaprenyl-3-methyl-5-hydroxy-6-methoxy-1,4-benzoquinone <=> Ubiquinone-8. 2-Octaprenyl-3-methyl-5-hydroxy-6-methoxy-1,4-benzoquinone + S-Adenosyl-L-methionine <=> Ubiquinone-8 + S-Adenosyl-L-homocysteine (R05614, EC 2.1.1.64). Catalysed by 2-polyprenyl-6-hydroxyphenyl methylase / 3-demethylubiquinone-9 3-methyltransferase: CBP33_08330.
  Very-long-chain acyl-CoA <=> Very-long-chain alpha-carboxyacyl-CoA. ATP + Very-long-chain acyl-CoA + HCO3- <=> ADP + Orthophosphate + Very-long-chain alpha-carboxyacyl-CoA (R13256, EC 6.4.1.-). Catalysed by acetyl-CoA/propionyl-CoA/long-chain acyl-CoA carboxylase, biotin carboxylase, biotin carboxyl carrier protein: CBP33_10220.
  Dihydro-heme d1 <=> Heme d1. Dihydro-heme d1 + Acceptor <=> Heme d1 + Reduced acceptor (R12698). Catalysed by dihydro-heme d1 dehydrogenase: CBP33_02330.
  UDP-glucose <=> D-Glucose 1-phosphate. UTP + D-Glucose 1-phosphate <=> Diphosphate + UDP-glucose (R00289, EC 2.7.7.9). Catalysed by UTP--glucose-1-phosphate uridylyltransferase: CBP33_05625.
  Prephytoene diphosphate <=> all-trans-Phytoene + Diphosphate (R07270, EC 2.5.1.32). Catalysed by 15-cis-phytoene synthase: CBP33_06835.
  Enzyme N6-(dihydrolipoyl)lysine + NAD+ <=> Enzyme N6-(lipoyl)lysine + NADH + H+ (R07618, EC 1.8.1.4). Catalysed by dihydrolipoyl dehydrogenase: CBP33_09145, CBP33_10085, CBP33_10280.

## Other genes on the map
  CBP33_14435: pyruvate, phosphate dikinase [K01006; EC 2.7.9.1]
  CBP33_13885: phosphate acyltransferase [K03621; EC 2.3.1.274]
  CBP33_18480: sterol-binding protein [K24843]

## Modules complete in this genome
  Valine/isoleucine biosynthesis, pyruvate => valine / 2-oxobutanoate => isoleucine (M00019)
  Cysteine biosynthesis, serine => cysteine (M00021)
  Shikimate pathway, phosphoenolpyruvate + erythrose-4P => chorismate (M00022)
  Tryptophan biosynthesis, chorismate => tryptophan (M00023)
  Phenylalanine biosynthesis, chorismate => phenylpyruvate => phenylalanine (M00024)
  Riboflavin biosynthesis, plants and bacteria, GTP => riboflavin/FMN/FAD (M00125)
  Histidine biosynthesis, PRPP => histidine (M00026)
  Glyoxylate cycle (M00012)
  Pantothenate biosynthesis, valine/L-aspartate => pantothenate (M00119)
  Threonine biosynthesis, aspartate => homoserine => threonine (M00018)
  Heme biosynthesis, plants and bacteria, glutamate => heme (M00121)
  Leucine biosynthesis, 2-oxoisovalerate => 2-oxoisocaproate (M00432)
  dTDP-L-Rha biosynthesis, Glc-1P => dTDP-L-Rha (M00793)

## Related pathways
  Glycolysis / Gluconeogenesis; Citrate cycle (TCA cycle); Pentose phosphate pathway; Ascorbate and aldarate metabolism; Ubiquinone and other terpenoid-quinone biosynthesis; Arginine biosynthesis; Purine metabolism; Alanine, aspartate and glutamate metabolism; Glycine, serine and threonine metabolism; Monobactam biosynthesis; Cysteine and methionine metabolism; Valine, leucine and isoleucine degradation; Valine, leucine and isoleucine biosynthesis; Lysine biosynthesis; Penicillin and cephalosporin biosynthesis; Carbapenem biosynthesis; Histidine metabolism; Tryptophan metabolism; Phenylalanine, tyrosine and tryptophan biosynthesis; Novobiocin biosynthesis; Phosphonate and phosphinate metabolism; Cyanoamino acid metabolism; Starch and sucrose metabolism; Streptomycin biosynthesis; Polyketide sugar unit biosynthesis; Acarbose and validamycin biosynthesis; Glycerophospholipid metabolism; alpha-Linolenic acid metabolism; Glyoxylate and dicarboxylate metabolism; Butanoate metabolism; Riboflavin metabolism; Pantothenate and CoA biosynthesis; Porphyrin metabolism; Terpenoid backbone biosynthesis; Carotenoid biosynthesis; Biosynthesis of various plant secondary metabolites; Biosynthesis of vancomycin group antibiotics
